One subsystem of filtered-Reactions.tbl (DriesClose/Validation-PaRMMoSaHN), a genome-scale metabolic model of an organism or community that the file does not name: 26 reactions and 6 genes.

reaction | equation | compartment | EC | gene rule | PMID
Glycerol:NAD+ oxidoreductase | NAD + Glycerol <-> H+ + NADH + D-Glyceraldehyde | cytosol | 1.1.1.1 | KDHFCO_01455 or KDHFCO_01865 or KDHFCO_06540 or KDHFCO_10675 or KDHFCO_12640 | -
Glycerol:NADP+ oxidoreductase | NADP + Glycerol <-> H+ + NADPH + D-Glyceraldehyde | cytosol | 1.1.1.21, 1.1.1.139 | KDHFCO_01455 or KDHFCO_01865 or KDHFCO_06540 or KDHFCO_10675 or KDHFCO_12640 | -
Xylitol:NADP+ oxidoreductase | NADP + Xylitol <-> H+ + NADPH + Xylose | cytosol | 1.1.1.21, 1.1.1.139 | KDHFCO_01455 or KDHFCO_01865 or KDHFCO_06540 or KDHFCO_10675 | -
L-Arabitol:NAD+ 1-oxidoreductase | NAD + L-Lyxitol <-> H+ + NADH + L-Arabinose | cytosol | 1.1.1.21, 1.1.1.139 | KDHFCO_01455 or KDHFCO_01865 or KDHFCO_06540 or KDHFCO_10675 | -
L-Arabitol:NADP+ 1-oxidoreductase | NADP + L-Lyxitol <-> H+ + NADPH + L-Arabinose | cytosol | 1.1.1.21, 1.1.1.139 | KDHFCO_01455 or KDHFCO_01865 or KDHFCO_06540 or KDHFCO_10675 | -
D-Glucitol:NADP+ 1-oxidoreductase | NADP + Sorbitol <-> H+ + D-Glucose + NADPH | cytosol | 1.1.1.21, 1.1.1.139 | KDHFCO_01455 or KDHFCO_01865 or KDHFCO_06540 or KDHFCO_10675 | -
Propane-1,2-diol:NAD+ 1-oxidoreductase | NADP + 1,2-Propanediol <-> H+ + NADPH + Lactaldehyde | cytosol | 1.1.1.21, 1.1.1.139 | KDHFCO_01455 or KDHFCO_01865 or KDHFCO_06540 or KDHFCO_10325 or KDHFCO_10675 | -
Lactaldehyde:NAD+ 1-oxidoreductase | NAD + Lactaldehyde <-> H+ + NADH + 2-Oxopropanal | cytosol | 1.1.1.21, 1.1.1.139 | KDHFCO_01455 or KDHFCO_01865 or KDHFCO_06540 or KDHFCO_10675 | -
(R)-Lactaldehyde:NAD+ oxidoreductase | NAD + D-Lactaldehyde <-> H+ + NADH + 2-Oxopropanal | cytosol | 1.1.1.21, 1.1.1.139 | KDHFCO_01455 or KDHFCO_01865 or KDHFCO_06540 or KDHFCO_10675 | -
Lactaldehyde:NAD+ 1-oxidoreductase | NAD + L-Lactaldehyde <-> H+ + NADH + 2-Oxopropanal | cytosol | 1.1.1.21, 1.1.1.139 | KDHFCO_01455 or KDHFCO_01865 or KDHFCO_06540 or KDHFCO_10675 | -
Alditol:NAD+ 1-oxidoreductase | NAD + Alditol <-> H+ + NADH + Aldose | cytosol | 1.1.1.21, 1.1.1.139 | KDHFCO_01455 or KDHFCO_01865 or KDHFCO_06540 or KDHFCO_10675 | -
Alditol:NADP+ 1-oxidoreductase | NADP + Alditol <-> H+ + NADPH + Aldose | cytosol | 1.1.1.21, 1.1.1.139 | KDHFCO_01455 or KDHFCO_01865 or KDHFCO_06540 or KDHFCO_10675 | -
galactitol:NAD+ 1-oxidoreductase | H+ + NADH + Galactose <-> NAD + Dulcose | cytosol | 1.1.1.21, 1.1.1.139 | KDHFCO_01455 or KDHFCO_01865 or KDHFCO_06540 or KDHFCO_10675 | -
galactitol:NADP+ 1-oxidoreductase | H+ + NADPH + Galactose <-> NADP + Dulcose | cytosol | 1.1.1.21, 1.1.1.139 | KDHFCO_01455 or KDHFCO_01865 or KDHFCO_06540 or KDHFCO_10675 | -
galactitol:NAD+ 1-oxidoreductase | H+ + NADH + beta D-Galactose <-> NAD + Dulcose | cytosol | 1.1.1.21, 1.1.1.139 | KDHFCO_01455 or KDHFCO_01865 or KDHFCO_06540 or KDHFCO_10675 | -
galactitol:NAD+ 1-oxidoreductase | H+ + NADH + alpha-D-Galactose <-> NAD + Dulcose | cytosol | 1.1.1.21, 1.1.1.139 | KDHFCO_01455 or KDHFCO_01865 or KDHFCO_06540 or KDHFCO_10675 | -
galactitol:NADP+ 1-oxidoreductase | H+ + NADPH + beta D-Galactose <-> NADP + Dulcose | cytosol | 1.1.1.21, 1.1.1.139 | KDHFCO_01455 or KDHFCO_01865 or KDHFCO_06540 or KDHFCO_10675 | -
galactitol:NADP+ 1-oxidoreductase | H+ + NADPH + alpha-D-Galactose <-> NADP + Dulcose | cytosol | 1.1.1.21, 1.1.1.139 | KDHFCO_01455 or KDHFCO_01865 or KDHFCO_06540 or KDHFCO_10675 | -
xylitol:NADP+ oxidoreductase | NADP + Xylitol <-> H+ + NADPH + alpha-D-Xylose | cytosol | 1.1.1.21, 1.1.1.139 | KDHFCO_01455 or KDHFCO_01865 or KDHFCO_06540 or KDHFCO_10675 | -
xylitol:NADP+ oxidoreductase | NADP + Xylitol <-> H+ + NADPH + beta-D-Xylose | cytosol | 1.1.1.21, 1.1.1.139 | KDHFCO_01455 or KDHFCO_01865 or KDHFCO_06540 or KDHFCO_10675 | -
L-Arabitol:NAD+ 1-oxidoreductase | NAD + L-Lyxitol <-> H+ + NADH + beta-L-Arabinose | cytosol | 1.1.1.21, 1.1.1.139 | KDHFCO_01455 or KDHFCO_01865 or KDHFCO_06540 or KDHFCO_10675 | -
L-Arabitol:NADP+ 1-oxidoreductase | NADP + L-Lyxitol <-> H+ + NADPH + beta-L-Arabinose | cytosol | 1.1.1.21, 1.1.1.139 | KDHFCO_01455 or KDHFCO_01865 or KDHFCO_06540 or KDHFCO_10675 | -
L-Arabitol:NAD+ 1-oxidoreductase | NAD + L-Lyxitol <-> H+ + NADH + alpha-L-Arabinose | cytosol | 1.1.1.21, 1.1.1.139 | KDHFCO_01455 or KDHFCO_01865 or KDHFCO_06540 or KDHFCO_10675 | -
L-Arabitol:NADP+ 1-oxidoreductase | NADP + L-Lyxitol <-> H+ + NADPH + alpha-L-Arabinose | cytosol | 1.1.1.21, 1.1.1.139 | KDHFCO_01455 or KDHFCO_01865 or KDHFCO_06540 or KDHFCO_10675 | -
Propane-1,2-diol:NAD+ 1-oxidoreductase | NADP + (2S)-propane-1,2-diol <-> H+ + NADPH + L-Lactaldehyde | cytosol | 1.1.1.21, 1.1.1.139 | KDHFCO_01455 or KDHFCO_01865 or KDHFCO_06540 or KDHFCO_10325 or KDHFCO_10675 | -
Propane-1,2-diol:NAD+ 1-oxidoreductase | NADP + (R)-1,2-Propanediol <-> H+ + NADPH + D-Lactaldehyde | cytosol | 1.1.1.21, 1.1.1.139 | KDHFCO_01455 or KDHFCO_01865 or KDHFCO_06540 or KDHFCO_10675 | -

Genes: KDHFCO_01455, KDHFCO_01865, KDHFCO_06540, KDHFCO_10675, KDHFCO_12640, KDHFCO_10325

Subsystem: methylglyoxal degradation III